One subsystem of 29466.62 (emmamglass/PATHGENN), a genome-scale metabolic model of Veillonella parvula: 7 reactions and 18 genes.
The model file names no subsystems; reactions are grouped by the subsystem or pathway that their identifiers have in BiGG, VMH, KEGG or MetaCyc, so a group may be only a fragment of its pathway.
The model names genes by KEGG entries, such as gur:Gura_3828. These are probably homologs, not this organism's own genes.

1. ATP:selenate adenylyltransferase, EC 2.7.7.4
   Selenate + ATP <=> PPi + Adenylylselenate  (cytosol)
   Genes: gur:Gura_3828 or gao:A2G06_08380 or bob:GN304_01215 or bgz:XH91_06245 or bbt:BBta_6984 or rha:RHA1_ro01267

2. Hydrogen selenide:NADP+ oxidoreductase, EC 1.8.1.-, 1.8.1.9
   3 NADPH + 4 H+ + Selenite <=> 3 H2O + 3 NADP + Selenide  (cytosol)
   Genes: tfa:BW733_11380 or mkn:MKAN_27165

3. Selenide,Water Dikinase, EC 2.7.9.3
   H2O + ATP + Selenide <=> Selenophosphate + Phosphate + AMP + H+  (cytosol)
   Genes: vpr:Vpar_0318

4. methaneselenol:NADP+ oxidoreductase, EC 1.8.1.9
   Methylselenic acid + 2 NADPH + 3 H+ <=> Methaneselenol + 2 H2O + 2 NADP  (cytosol)
   Genes: tfa:BW733_11380 or mkn:MKAN_27165

5. O-phosphorylhomoserine phosphate-lyase (adding selenocysteine), EC 2.5.1.48
   O-Phosphorylhomoserine + Selenocysteine <=> Phosphate + Selenocystathionine  (cytosol)
   Genes: vpr:Vpar_0266

6. Selenocystathionine L-homocysteine-lyase (deaminating), EC 4.4.1.8
   Selenocystathionine + H2O <=> NH3 + Pyruvate + Selenohomocysteine  (cytosol)
   Genes: fpe:Ferpe_0257 or ebv:F0358_05765 or vpr:Vpar_1720 or vpr:Vpar_0267

7. 5-methyltetrahydropteroyltri-L-glutamate:L-selenohomocysteine Se-methyltransferase, EC 2.1.1.13, 2.1.1.14
   5-Methyltetrahydropteroyltri-L-glutamate + Selenohomocysteine <=> Tetrahydropteroyltri-L-glutamate + Selenomethionine  (cytosol)
   Genes: daa:AKL17_2636 or eel:EUBELI_01383 or vpr:Vpar_0623 or vpr:Vpar_1850

Genes: fpe:Ferpe_0257, ebv:F0358_05765, vpr:Vpar_1720, vpr:Vpar_0267, daa:AKL17_2636, eel:EUBELI_01383, vpr:Vpar_0623, vpr:Vpar_1850, vpr:Vpar_0318, gur:Gura_3828, gao:A2G06_08380, bob:GN304_01215, bgz:XH91_06245, bbt:BBta_6984, rha:RHA1_ro01267, tfa:BW733_11380, mkn:MKAN_27165, vpr:Vpar_0266

Subsystem: Selenocompound metabolism